One subsystem of AGORA2 Helicobacter pylori NQ352, a genome-scale metabolic model of Helicobacter pylori NQ352, version 2.01: 7 reactions and 10 genes.
Reactions are grouped by the subsystem they have in other AGORA2 strains.

- L-alanine + proton + Pimeloyl-CoA ⇌ 8-Amino-7-oxononanoate + Carbon dioxide + Coenzyme A in the cytoplasm. 8-amino-7-oxononanoate synthase (EC 2.3.1.47), encoded by HPNQ352_RS03540 or WP_000491959.1. MetaNetX MNXR733.
- 8-Amino-7-oxononanoate + S-Adenosyl-L-methionine ⇌ S-Adenosyl-4-methylthio-2-oxobutanoate + 7,8-Diaminononanoate in the cytoplasm. adenosylmethionine-8-amino-7-oxononanoate transaminase (EC 2.6.1.62), encoded by HPNQ352_RS04010. MetaNetX MNXR700.
- ATP + Carbon dioxide + 7,8-Diaminononanoate → ADP + Dethiobiotin + 3 proton + hydrogenphosphate in the cytoplasm. dethiobiotin synthase (EC 6.3.3.3), encoded by HPNQ352_RS02450. MetaNetX MNXR1455.
- S-Adenosyl-L-methionine + Dethiobiotin + Sulfur → Biotin + 5-Deoxyadenosine + proton + L-methionine in the cytoplasm. Biotin synthase (EC 2.8.1.6), encoded by WP_000376806.1 or WP_001155607.1 or HPNQ352_RS03165. MetaNetX MNXR81823.
- d-biotin d-sulfoxide + proton + Nicotinamide adenine dinucleotide - reduced → Biotin + Water + Nicotinamide adenine dinucleotide in the cytoplasm. Biotin sulfoxide reductase (EC 1.-.-.-), encoded by WP_000028336.1 or HPNQ352_RS03060. MetaNetX MNXR26767.
- d-biotin d-sulfoxide + proton + Nicotinamide adenine dinucleotide phosphate - reduced → Biotin + Water + Nicotinamide adenine dinucleotide phosphate in the cytoplasm. Biotin sulfoxide reductase (EC 1.-.-.-), encoded by WP_000028336.1 or HPNQ352_RS03060. MetaNetX MNXR26768.
- Holocarboxylase (biotin covalent bound to Lys residue of apoC) + ATP + Bicarbonate → ADP + Carboxybiotin-carboxyl-carrier protein + proton + hydrogenphosphate in the cytoplasm. biotin-carboxyl-carrier-protein:carbon-dioxide ligase (ADP-forming), encoded by unknown genes and HPNQ352_RS00710 and unknown gene.

Genes: HPNQ352_RS04010, HPNQ352_RS03540, WP_000491959.1, WP_000028336.1, HPNQ352_RS03060, HPNQ352_RS00710, WP_000376806.1, WP_001155607.1, HPNQ352_RS03165, HPNQ352_RS02450

Subsystem: Biotin metabolism